Becker2005 - Genome-scale metabolic network of Staphylococcus aureus (iSB619) (MetExplore/tool-SBML2MetexploreJsonGraph): Glycine, serine, alanine, and threonine metabolism
Organism: Staphylococcus aureus subsp. aureus N315
4 reactions and 5 genes.
The model file names no subsystems; reactions are grouped by the subsystem or pathway that their identifiers have in BiGG, VMH, KEGG or MetaCyc, so a group may be only a fragment of its pathway.

1. aspartate kinase, irreversible
   L-Aspartate + ATP → 4-Phospho-L-aspartate + ADP  (cytosol)
   Genes: SA1163 or SA1225

2. glycine hydroxymethyltransferase
   L-Serine + 5,6,7,8-Tetrahydrofolate → Glycine + H2O + 5,10-Methylenetetrahydrofolate  (cytosol)
   Genes: SA1915

3. Threonine Aldolase
   L-Threonine ⇌ Acetaldehyde + Glycine  (cytosol)
   Genes: SA1154

4. glycerate dehydrogenase
   H+ + Hydroxypyruvate + Nicotinamide adenine dinucleotide - reduced ⇌ (R)-Glycerate + Nicotinamide adenine dinucleotide  (cytosol)
   Genes: SA2098

Genes: SA1163, SA1225, SA1915, SA2098, SA1154